# Cardiolipin Biosynthesis CL(18:1(9Z)/22:5(4Z,7Z,10Z,13Z,16Z)/22:5(7Z,10Z,13Z,16Z,19Z)/22:5(7Z,10Z,13Z,16Z,19Z)) (SMP0071089, PW072105)

Organism: Mus musculus
Category: Metabolic

## Summary
Cardiolipin (CL) is an important component of the inner mitochondrial membrane where it constitutes about 20% of the total lipid composition. It is essential for the optimal function of numerous enzymes that are involved in mitochondrial energy metabolism (Wikipedia). Cardiolipin biosynthesis occurs mainly in the mitochondria, but there also exists an alternative synthesis route for CDP-diacylglycerol that takes place in the endoplasmic reticulum. This second route may supplement this pathway. All membrane-localized enzymes are coloured dark green in the image. First, dihydroxyacetone phosphate (or glycerone phosphate) from glycolysis is used by the cytosolic enzyme glycerol-3-phosphate dehydrogenase [NAD(+)] to synthesize sn-glycerol 3-phosphate. Second, the mitochondrial outer membrane enzyme glycerol-3-phosphate acyltransferase esterifies an acyl-group to the sn-1 position of sn-glycerol 3-phosphate to form 1-acyl-sn-glycerol 3-phosphate (lysophosphatidic acid or LPA). Third, the enzyme 1-acyl-sn-glycerol-3-phosphate acyltransferase converts LPA into phosphatidic acid (PA or 1,2-diacyl-sn-glycerol 3-phosphate) by esterifying an acyl-group to the sn-2 position of the glycerol backbone. PA is then transferred to the inner mitochondrial membrane to continue cardiolipin synthesis. Fourth, magnesium-dependent phosphatidate cytidylyltransferase catalyzes the conversion of PA into CDP-diacylglycerol. Fifth, CDP-diacylglycerol--glycerol-3-phosphate 3-phosphatidyltransferase synthesizes phosphatidylglycerophosphate (PGP). Sixth, phosphatidylglycerophosphatase and protein-tyrosine phosphatase dephosphorylates PGP to form phosphatidylglycerol (PG). Last, cardiolipin synthase catalyzes the synthesis of cardiolipin by transferring a phosphatidyl group from a second CDP-diacylglycerol to PG. It requires a divalent metal cation cofactor.

## Proteins
Glycerol-3-phosphate acyltransferase 1, mitochondrial (Gpam, Q61586); Phosphatidylglycerophosphatase and protein-tyrosine phosphatase 1 (Ptpmt1, Q66GT5); CDP-diacylglycerol--glycerol-3-phosphate 3-phosphatidyltransferase, mitochondrial (Pgs1, Q8BHF7); Phosphatidate cytidylyltransferase 2 (Cds2, Q99L43); 1-acyl-sn-glycerol-3-phosphate acyltransferase epsilon (Agpat5, Q9D1E8); Cardiolipin synthase (CMP-forming) (Crls1, Q80ZM8); Glycerol-3-phosphate dehydrogenase [NAD(+)], cytoplasmic (Gpd1, P13707)

## Metabolites
CDP-DG(18:1(9Z)/22:5(4Z,7Z,10Z,13Z,16Z)); CDP-DG(22:5(7Z,10Z,13Z,16Z,19Z)/22:5(7Z,10Z,13Z,16Z,19Z)); CL(18:1(9Z)/22:5(4Z,7Z,10Z,13Z,16Z)/22:5(7Z,10Z,13Z,16Z,19Z)/22:5(7Z,10Z,13Z,16Z,19Z)); Coenzyme A; Cytidine monophosphate; Cytidine triphosphate; Dihydroxyacetone phosphate; Glycerol 3-phosphate; Hydrogen Ion; LPA(18:1(9Z)/0:0); NAD; NADH; Oleoyl-CoA; Osbondoyl-CoA; PA(18:1(9Z)/22:5(4Z,7Z,10Z,13Z,16Z)); PG(18:1(9Z)/22:5(4Z,7Z,10Z,13Z,16Z)); PGP(18:1(9Z)/22:5(4Z,7Z,10Z,13Z,16Z)); Phosphate; Pyrophosphate; Water

## Reactions and transport
1. NADH + Dihydroxyacetone phosphate + Hydrogen Ion => NAD + Glycerol 3-phosphate; catalyst: Glycerol-3-phosphate dehydrogenase [NAD(+)], cytoplasmic (Gpd1)
2. Oleoyl-CoA + Glycerol 3-phosphate => Coenzyme A + LPA(18:1(9Z)/0:0); catalyst: Glycerol-3-phosphate acyltransferase 1, mitochondrial (Gpam)
3. Osbondoyl-CoA + LPA(18:1(9Z)/0:0) => Coenzyme A + PA(18:1(9Z)/22:5(4Z,7Z,10Z,13Z,16Z)); catalyst: 1-acyl-sn-glycerol-3-phosphate acyltransferase epsilon (Agpat5)
4. Transport: PA(18:1(9Z)/22:5(4Z,7Z,10Z,13Z,16Z)) [Mitochondrial Outer Membrane] => PA(18:1(9Z)/22:5(4Z,7Z,10Z,13Z,16Z)) [Mitochondrial Inner Membrane]
5. Cytidine triphosphate + PA(18:1(9Z)/22:5(4Z,7Z,10Z,13Z,16Z)) => CDP-DG(18:1(9Z)/22:5(4Z,7Z,10Z,13Z,16Z)) + Pyrophosphate; catalyst: Phosphatidate cytidylyltransferase 2 (Cds2); EC 2.7.7.41
6. CDP-DG(18:1(9Z)/22:5(4Z,7Z,10Z,13Z,16Z)) + Glycerol 3-phosphate => Cytidine monophosphate + PGP(18:1(9Z)/22:5(4Z,7Z,10Z,13Z,16Z)); catalyst: CDP-diacylglycerol--glycerol-3-phosphate 3-phosphatidyltransferase, mitochondrial (Pgs1); EC 2.7.8.5
7. Water + PGP(18:1(9Z)/22:5(4Z,7Z,10Z,13Z,16Z)) => PG(18:1(9Z)/22:5(4Z,7Z,10Z,13Z,16Z)) + Phosphate; catalyst: Phosphatidylglycerophosphatase and protein-tyrosine phosphatase 1 (Ptpmt1)
8. PG(18:1(9Z)/22:5(4Z,7Z,10Z,13Z,16Z)) + CDP-DG(22:5(7Z,10Z,13Z,16Z,19Z)/22:5(7Z,10Z,13Z,16Z,19Z)) => Cytidine monophosphate + CL(18:1(9Z)/22:5(4Z,7Z,10Z,13Z,16Z)/22:5(7Z,10Z,13Z,16Z,19Z)/22:5(7Z,10Z,13Z,16Z,19Z)); catalyst: Cardiolipin synthase (CMP-forming) (Crls1)

## Linked pathways
Glycolysis via Dihydroxyacetone phosphate